Propanoate metabolism in Halorhabdus utahensis (strain DSM 12940 / JCM 11049 / AX-2)
Subsystem of Path2Models BMID000000140902, a genome-scale metabolic model of Halorhabdus utahensis (strain DSM 12940 / JCM 11049 / AX-2). It holds 8 reactions and 11 genes.
The model assigns no subsystems; reactions are grouped by the KEGG pathway of their KEGG reaction, so a group may be only a fragment of its pathway. Arrows are two-way because the pipeline did not curate directions.

1. Acetyl-CoA:acetyl-CoA C-acetyltransferase (MNXR341_i), EC 2.3.1.16, 2.3.1.9
   CoA + acetoacetyl-CoA(4-) <-> 2 acetyl-CoA(4-)  (intracellular)
   Genes: HUTA_RS02940 [Huta_0597]

2. glycerone-phosphate phosphate-lyase (methylglyoxal-forming) (MNXR3520_i), EC 4.2.3.3
   methylglyoxal + phosphate <-> glycerone phosphate  (intracellular)
   Genes: HUTA_RS08780 [Huta_1798] or MetaCyc_GH3V_1827_MONOMER

3. Propionyladenylate:CoA propionyltransferase (MNXR5630_i), EC 6.2.1.1, 6.2.1.17
   H(+) + AMP + propionyl-CoA(4-) <-> CoA + propanoyl-AMP(1-)  (intracellular)
   Genes: acs [Huta_2845]

4. ATP:propanoate adenylyltransferase (MNXR5887_i), EC 2.8.3.1, 6.2.1.1, 6.2.1.17
   H(+) + ATP + propionate <-> diphosphate(3-) + propanoyl-AMP(1-)  (intracellular)
   Genes: acs [Huta_2845]

5. 2-oxobutanoate:ferredoxin 2-oxidoreductase (CoA-propanoylating) (MNXR6978_i), EC 1.2.7.1, 1.2.7.2
   2 H(+) + CO(2) + 2 reduced ferredoxin + propionyl-CoA(4-) <-> CoA + 2-oxobutanoate + 2 oxidized ferredoxin  (intracellular)
   Genes: HUTA_RS07225 [Huta_1479] or HUTA_RS07230 [Huta_1480] or HUTA_RS07235 [Huta_1481] or HUTA_RS07240 [Huta_1482]

6. 2-Hydroxybutyrate:NAD+ oxidoreductase (MNXR96_i), EC 1.1.1.27
   H(+) + NADH(2-) + 2-oxobutanoate <-> 2-hydroxybutyrate + NAD(+)  (intracellular)
   Genes: HUTA_RS02285 [Huta_0463]

7. Succinate:CoA ligase (ADP-forming) (MNXR4958_i), EC 6.2.1.4, 6.2.1.5
   ADP + phosphate + succinyl-CoA(5-) <-> CoA + succinate(2-) + ATP  (intracellular)
   Genes: sucC [Huta_0438] or sucD [Huta_0439]

8. Succinate:CoA ligase (GDP-forming) (MNXR55927_i), EC 6.2.1.4
   H(+) + CoA + succinate(2-) + GTP <-> GDP(2-) + phosphate + succinyl-CoA(5-)  (intracellular)
   Genes: sucC [Huta_0438] or sucD [Huta_0439]